A KEGG organism pathway
Organism: Streptomyces sp. Sge12 (Prokaryotes > Bacteria > Actinomycetota > Streptomyces)
Projected from a reference pathway through KEGG orthologs, so not all of it need apply to this organism.
Only part of this genome's gene assignments is listed here.

Reactions:
* Acrylamide => Acrylic acid. Acrylic acid + Ammonia <=> Acrylamide + H2O (R05551, EC 3.5.1.4). Catalysed by amidase: B6R96_33615, B6R96_34525.
* 2-Phenylacetamide => Phenylacetic acid. 2-Phenylacetamide + H2O <=> Phenylacetic acid + Ammonia (R02540, EC 3.5.1.4). Catalysed by amidase: B6R96_33615, B6R96_34525.

Name of this pathway: Styrene degradation - Streptomyces sp. Sge12
KEGG pathway stsg00643
Class: Metabolism > Xenobiotics biodegradation and metabolism
